One subsystem of LR_RA_Cellulose (itsamit/BovineGut), a genome-scale metabolic model of an organism or community that the file does not name: 5 reactions and 7 genes.
The model file names no subsystems; reactions are grouped by the subsystem or pathway that their identifiers have in BiGG, VMH, KEGG or MetaCyc, so a group may be only a fragment of its pathway.

1. trans-3-Chloro-2-propene-1-ol:NAD+ oxidoreductase, EC 1.1.1.1
   trans-3-Chloro-2-propene-1-ol + NAD <-> 3-Chloroallyl aldehyde + NADH + H+  (c0ra)
   Genes: fig|6666666.1104744.peg.3437 or fig|6666666.1104744.peg.3371 or fig|6666666.1104744.peg.3680

2. cis-3-Chloro-2-propene-1-ol:NAD+ oxidoreductase, EC 1.1.1.1
   cis-3-Chloro-2-propene-1-ol + NAD <-> cis-3-Chloroallyl aldehyde + NADH + H+  (c0ra)
   Genes: fig|6666666.1104744.peg.3680 or fig|6666666.1104744.peg.3437 or fig|6666666.1104744.peg.3371

3. trans-3-Chloro-2-propene-1-ol:NAD+ oxidoreductase, EC 1.1.1.1
   trans-3-Chloro-2-propene-1-ol + NAD <-> 3-Chloroallyl aldehyde + NADH + H+  (c0lr)
   Genes: fig|6666666.1104740.peg.1872 or fig|6666666.1104740.peg.721 or fig|6666666.1104740.peg.1532

4. cis-3-Chloro-2-propene-1-ol:NAD+ oxidoreductase, EC 1.1.1.1
   cis-3-Chloro-2-propene-1-ol + NAD <-> cis-3-Chloroallyl aldehyde + NADH + H+  (c0lr)
   Genes: fig|6666666.1104740.peg.1532 or fig|6666666.1104740.peg.1872 or fig|6666666.1104740.peg.721

5. dichloromethane chloride lyase adding H2O chloride hydrolysing formaldehyde forming, EC 4.5.1.3
   Dichloromethane + H2O <-> 2 Cl- + Formaldehyde + 2 H+  (c0lr)
   Genes: fig|6666666.1104740.peg.1894

Subsystem: Chloroalkane and chloroalkene degradation